One subsystem of 1496.3082.PATRIC.KEGGprot.bhi (csbl/cdifficile_diet_interactions), a genome-scale metabolic model of an organism or community that the file does not name: 5 reactions and 16 genes.
The model file names no subsystems; reactions are grouped by the subsystem or pathway that their identifiers have in BiGG, VMH, KEGG or MetaCyc, so a group may be only a fragment of its pathway.
Identifiers like cdc:CD196_1881 are KEGG genes, often of other species, which seem to stand in for this genome's matching genes.

reaction | equation | compartment | EC | gene rule | PMID
5-Dehydro-4-deoxy-D-glucarate tartronate-semialdehyde-lyase | 5-Dehydro-4-deoxy-D-glucarate <=> Tartronate semialdehyde + Pyruvate | cytosol | 4.1.2.20 | cdc:CD196_1881 | -
rxn02346 | Pyruvate + Tartronate semialdehyde <=> 2-Dehydro-3-deoxy-D-glucarate | cytosol | 4.1.2.20 | cdc:CD196_1881 | -
rxn07486 | L-Ascorbate + Protein N-pros-phosphohistidine <=> L-Ascorbate 6-phosphate + Protein histidine | cytosol | 2.7.1.69 | crn:CAR_c15250 or bcir:C2I06_15950 or sga:GALLO_2114 or cdf:CD630_36300 or stb:SGPB_1907 or dpm:FNV33_02195 or pdc:CDIF630_02804 or cdf:CD630_36290 or eav:EH197_03245 or pih:UB51_09680 or jpo:G7058_03720 or cdf:CD630_25550 | -
D-Glucuronolactone:NAD+ oxidoreductase | Glucurone + 2 H2O + NAD <=> D-Glucarate + NADH + 3 H+ | cytosol | 1.2.1.3 | cdf:CD630_22060 | -
L-Galactose:Nad+ 1-Oxidoreductase | L-Galactose + NAD <=> L-Galactono-1,4-lactone + NADH + H+ | cytosol | 1.1.1.122, 1.1.1.316 | pbk:Back11_08380 or rxy:Rxyl_3006 | -

Genes: cdc:CD196_1881, crn:CAR_c15250, bcir:C2I06_15950, sga:GALLO_2114, cdf:CD630_36300, stb:SGPB_1907, dpm:FNV33_02195, pdc:CDIF630_02804, cdf:CD630_36290, eav:EH197_03245, pih:UB51_09680, jpo:G7058_03720, cdf:CD630_25550, cdf:CD630_22060, pbk:Back11_08380, rxy:Rxyl_3006

Subsystem: Ascorbate and aldarate metabolism